Path2Models BMID000000141738: Linoleic acid metabolism
Organism: Xanthomonas axonopodis pv. citri (strain 306)
3 reactions and 5 genes.
The model assigns no subsystems; reactions are grouped by the KEGG pathway of their KEGG reaction, so a group may be only a fragment of its pathway. Arrows are two-way because the pipeline did not curate directions.

- H(+) + NADH(2-) + 13-KODE ⇌ NAD(+) + 13(S)-HODE in the intracellular. 13-HODE:NAD+ oxidoreductase, encoded by XAC0322 or XAC2277.
- 2 H2O + gamma-linolenate + an oxidized electron acceptor ⇌ AH2 + linoleate + dioxygen in the intracellular. Linoleoyl-CoA,hydrogen-donor:oxygen oxidoreductase (EC 1.14.19.-, 1.14.19.3), encoded by XAC3959 or MetaCyc_GH55_180_MONOMER.
- linoleate + 1-acylglycerophosphocholine ⇌ a 1,2-diacyl-sn-glycero-3-phosphocholine + H2O in the intracellular. Phosphatidylcholine 2-acylhydrolase (EC 3.1.1.4), encoded by XAC1463.

Genes: XAC0322, XAC2277, XAC1463, XAC3959, MetaCyc_GH55_180_MONOMER